# Vancomycin resistance - Staphylococcus aureus subsp. aureus JKD6159 (CA-MRSA)
KEGG pathway suj01502
Organism: Staphylococcus aureus subsp. aureus JKD6159 (CA-MRSA) (Prokaryotes > Bacteria > Bacilli > Staphylococcus)
The steps and any description are KEGG's general ones. This genome's genes are matched to them by orthology.
Class: Human Diseases > Drug resistance: antimicrobial

Genes
- SAA6159_01997: D-alanine--D-alanine ligase [K01921; EC 6.3.2.4]
- SAA6159_01265: alanine racemase [K01775; EC 5.1.1.1]
- alr (SAA6159_01985): alanine racemase [K01775; EC 5.1.1.1]
- SAA6159_01996: UDP-N-acetylmuramoyl-tripeptide--D-alanyl-D-alanine ligase [K01929; EC 6.3.2.10]
- mraY (SAA6159_01033): phospho-N-acetylmuramoyl-pentapeptide-transferase [K01000; EC 2.7.8.13]
- SAA6159_01285: undecaprenyldiphospho-muramoylpentapeptide beta-N-acetylglucosaminyltransferase [K02563; EC 2.4.1.227]
